One subsystem of 451.12 (emmamglass/PATHGENN), a genome-scale metabolic model of Legionella micdadei: 18 reactions and 17 genes.
The model file names no subsystems; reactions are grouped by the subsystem or pathway that their identifiers have in BiGG, VMH, KEGG or MetaCyc, so a group may be only a fragment of its pathway.
Gene identifiers with a prefix, such as tmc:LMI_1485, appear to be sequence matches in KEGG and can belong to other species.

1. Udp-2,3-Diacylglucosamine Pyrophosphatase, EC 3.6.1.54
   UDP-2,3-bis(3-hydroxytetradecanoyl)glucosamine + H2O => Lipid X + 2 H+ + UMP  (cytosol)
   Genes: tmc:LMI_1485

2. Udp-2,3-Bis(3-Hydroxytetradecanoyl)Glucosamine:2,3-Bis-(3-Hydroxytetradecanoyl)-Alpha-D-Glucosaminyl-1-Phosphate 2,3-Bis(3-Hydroxytetradecanoyl)-Glucosaminyltransferase, EC 2.4.1.182
   UDP-2,3-bis(3-hydroxytetradecanoyl)glucosamine + Lipid X <=> Lipid A disaccharide + UDP  (cytosol)
   Genes: tmc:LMI_1760

3. Lipid-A 4'-Kinase, EC 2.7.1.130
   ATP + Lipid A disaccharide <=> ADP + H+ + Lipid IV(A)  (cytosol)
   Genes: tmc:LMI_0972 or nco:AAW31_10885

4. Cmp-3-Deoxy-D-Manno-Oct-2-Ulosonate:Lipid Iva 3-Deoxy-D-Manno-Oct-2-Ulosonate Transferase, EC 2.4.99.12
   CMP-KDO + Lipid IV(A) <=> KDO-lipid IV(A) + CMP + H+  (cytosol)
   Genes: hor:Hore_18890 or tmc:LMI_2493

5. Cmp-3-Deoxy-D-Manno-Oct-2-Ulosonate:(Kdo)-Lipid Iva 3-Deoxy-D-Manno-Oct-2-Ulosonate Transferase, EC 2.4.99.13
   CMP-KDO + KDO-lipid IV(A) <=> kdo2-lipid iva + CMP + H+  (cytosol)
   Genes: hor:Hore_18890 or tmc:LMI_2493

6. LAUROYLACYLTRAN-RXN, EC 2.3.1.-, 2.3.1.241
   kdo2-lipid iva + Dodecanoyl-ACP <=> Lauroyl-KDO2-lipid IV(A) + ACP  (cytosol)
   Genes: tmc:LMI_0476

7. (3R)-3-Hydroxymyristoyl-[Acyl-Carrier Protein]:Udp-3-O-[(3R)-3-Hydroxymyristoyl]-Alpha-D-Glucosamine N-Acetyltransferase, EC 2.3.1.191
   UDP-2,3-bis(3-hydroxytetradecanoyl)glucosamine + ACP <=> UDP-3-O-(beta-hydroxymyristoyl)-D-glucosamine + HMA  (cytosol)
   Genes: tmc:LMI_0843 or tmc:LMI_3008

8. LpxC deacetylase, EC 3.5.1.108
   UDP-3-O-(beta-hydroxymyristoyl)-N-acetylglucosamine + H2O <=> UDP-3-O-(beta-hydroxymyristoyl)-D-glucosamine + Acetate  (cytosol)
   Genes: tmc:LMI_0326

9. (R)-3-Hydroxytetradecanoly-[Acyl-Carrier-Protein]:Udp-N-Acetyl-Glucosamine 3-O-(3-Hydroxytetradecanoyl)Transferase, EC 2.3.1.129
   UDP-N-acetylglucosamine + H+ + HMA <=> UDP-3-O-(beta-hydroxymyristoyl)-N-acetylglucosamine + ACP  (cytosol)
   Genes: tmc:LMI_0845

10. D-Glycero-Alpha-D-Manno-Heptose 1,7-Bisphosphate 7-Phosphohydrolase, EC 3.1.3.83
   (5R)-5-[(1R)-1-hydroxy-2-(phosphonatooxy)ethyl]-1-O-phosphonato-alpha-D-lyxopyranose + H2O <=> 1-O-phosphonato-D-glycero-alpha-D-manno-heptopyranose + Phosphate  (cytosol)
   Genes: tmc:LMI_0943

11. 2-Dehydro-3-deoxy-D-octonate-8-phosphate, EC 2.5.1.55, 4.1.2.16
   H2O + Phosphoenolpyruvate + D-Arabinose5-phosphate => 3-Deoxy-D-manno-octulosonate8-phosphate + Phosphate  (cytosol)
   Genes: tmc:LMI_1950

12. 3-Deoxy-Manno-Octulosonate-8-Phosphatase, EC 3.1.3.45
   H2O + 3-Deoxy-D-manno-octulosonate8-phosphate => KDO + Phosphate  (cytosol)
   Genes: tmc:LMI_1233

13. CTP:3-deoxy-D-manno-octulosonate cytidylyltransferase, EC 2.7.7.38
   CTP + KDO => CMP-KDO + PPi + H+  (cytosol)
   Genes: tmc:LMI_1021

14. sedoheptulose 7-phosphate isomerase, EC 5.3.1.28
   Sedoheptulose7-phosphate <=> D-Glycero-D-manno-heptose7-phosphate  (cytosol)
   Genes: tmc:LMI_3164

15. D-glycero-D-manno-heptose 7-phosphate kinase, EC 2.7.1.167
   D-Glycero-D-manno-heptose7-phosphate + ATP <=> ADP + H+ + D-Glycero-D-manno-heptose1-7-bisphosphate  (cytosol)
   Genes: mpa:MAP_3252

16. D-Glycero-Beta-D-Manno-Heptose 1,7-Bisphosphate 7-Phosphohydrolase, EC 3.1.3.82
   D-Glycero-D-manno-heptose1-7-bisphosphate + H2O <=> D-Glycero-D-manno-heptose1-phosphate + Phosphate  (cytosol)
   Genes: tmc:LMI_0943

17. D-glycero-D-manno-hepose 1-phosphate adenyltransferase, EC 2.7.7.70
   ATP + D-Glycero-D-manno-heptose1-phosphate => ADP-D-glycero-D-manno-heptose + PPi  (cytosol)
   Genes: mpa:MAP_3252

18. D-glycero-alpha-D-manno-heptose 7-phosphate aldose-ketose-isomerase, EC 5.3.1.28
   Sedoheptulose7-phosphate <=> (5R)-5-[(1R)-1-hydroxy-2-(phosphonatooxy)ethyl]-alpha-D-lyxopyranose  (cytosol)
   Genes: tmc:LMI_3164

Genes: tmc:LMI_0476, tmc:LMI_1485, tmc:LMI_0943, tmc:LMI_1950, mpa:MAP_3252, tmc:LMI_0326, tmc:LMI_3164, tmc:LMI_1233, hor:Hore_18890, tmc:LMI_2493, tmc:LMI_0843, tmc:LMI_3008, tmc:LMI_0845, tmc:LMI_1760, tmc:LMI_1021, tmc:LMI_0972, nco:AAW31_10885

Subsystem: Lipopolysaccharide biosynthesis